1167_or_mb1_mdr_rdr_dp_mb2_lib_bz_fix (JorgeAEP/JorgeEspejel_MasterThesis): Sterol Biosynthesis
Organism: an organism or community that the file does not name
4 reactions and 3 genes.
The model file names no subsystems; reactions are grouped by the subsystem or pathway that their identifiers have in BiGG, VMH, KEGG or MetaCyc, so a group may be only a fragment of its pathway.

reaction | equation | compartment | EC | gene rule | PMID
Hydroxymethylglutaryl CoA reductase | CoA + R Mevalonate + 2 NADP+ <-> 2 H+ + Hydroxymethylglutaryl CoA + 2 NADPH | cytosol | 1.1.1.34 | BDLOJB_02914 | -
Mevalonate kinase  atp | ATP + R Mevalonate -> R 5 Phosphomevalonate + ADP + H+ | cytosol | 2.7.1.36 | BDLOJB_02879 | -
Phosphomevalonate kinase | R 5 Phosphomevalonate + ATP -> R 5 Diphosphomevalonate + ADP | cytosol | 2.7.4.2 | - | -
Diphosphomevalonate decarboxylase | R 5 Diphosphomevalonate + ATP -> ADP + CO2 + Isopentenyl diphosphate + Phosphate | cytosol | 4.1.1.33 | BDLOJB_02882 | -